One subsystem of Thiobacillus_denitrificans_ATCC_25259_SEED_model (yw595/SEED), a genome-scale metabolic model of Thiobacillus denitrificans ATCC 25259: 3 reactions and 3 genes.

1. ATP:acetate phosphotransferase, EC 2.7.2.15
   ATP + Acetate + H+ <=> ADP + Acetylphosphate  (cytosol)
   Genes: peg.180

2. Orthophosphate:oxaloacetate carboxyl-lyase (phosphorylating), EC 4.1.1.31
   Phosphate + Oxaloacetate + 2 H+ <=> H2O + CO2 + Phosphoenolpyruvate  (cytosol)
   Genes: peg.516

3. Ethanol:NAD+ oxidoreductase, EC 1.1.1.1
   NAD + Ethanol <=> NADH + H+ + Acetaldehyde  (cytosol)
   Genes: peg.1864

Genes: peg.180, peg.516, peg.1864

Subsystem: Fermentations: Mixed acid